AGORA2 Escherichia coli KTE50: Nitrogen metabolism
Organism: Escherichia coli KTE50
7 reactions and 7 genes.

1. carbamate hydro-lyase, EC 4.2.1.104
   Cyanate + H2O -> Carbamate  (cytosol)
   Genes: WP_000616241.1 or A1S9_RS13435

2. carbamate hydro-lyase, EC 4.2.1.104
   Carbamate + 2 H+ <-> CO2 + Ammonium  (cytosol)
   Genes: A1S9_RS13435 or WP_000616241.1

3. Cyanate C-N-lyase
   Cyanate + H+ + Bicarbonate <-> Carbamate + CO2  (cytosol)
   Genes: WP_000616241.1 or A1S9_RS13435

4. NADH:hydroxylamine oxidoreductase
   H2O + NAD+ + Ammonium <-> 2 H+ + Hydroxylamine + NADH  (cytosol)
   Genes: WP_000458817.1 or A1S9_RS10660

5. nitric oxide dioxygenase, EC 1.14.12.17
   NADH + 2 Nitric oxide + 2 O2 -> H+ + NAD+ + 2 Nitrate  (cytosol)
   Genes: 1182657.3.4416_88.peg

6. nitric oxide dioxygenase, EC 1.14.12.17
   NADPH + 2 Nitric oxide + 2 O2 -> H+ + NADP+ + 2 Nitrate  (cytosol)
   Genes: 1182657.3.4416_88.peg

7. Ureidoglycolate hydrolase, EC 3.5.3.19
   H2O + 2 H+ + (-)-Ureidoglycolate -> CO2 + glyoxylate + 2 Ammonium  (cytosol)
   Genes: WP_000776375.1 or A1S9_RS12635